One subsystem of mcadre_results (LewisLabUCSD/iCHO3K), a genome-scale metabolic model of Homo sapiens: 20 reactions and 14 genes.

1. adenosylmethionine decarboxylase, EC 4.1.1.50
   S-Adenosyl-L-methionine + H+ → S-Adenosylmethioninamine + CO2  (cytosol)
   Genes: AMD1

2. L-glutamate 5-semialdehyde dehydratase, reversible, mitochondrial
   L-Glutamate 5-semialdehyde ⇌ 1-Pyrroline-5-carboxylate + H2O + H+  (mitochondrion)

3. pyrroline-5-carboxylate reductase (m), EC 1.5.1.2
   1-Pyrroline-5-carboxylate + 2 H+ + NADPH → NADP+ + L-Proline  (mitochondrion)
   Genes: (PYCR1) or (PYCR1)

4. proline oxidase (NAD), mitochondrial, EC 1.5.1.2, 1.5.99.8
   NAD+ + L-Proline → 1-Pyrroline-5-carboxylate + 2 H+ + NADH  (mitochondrion)
   Genes: PRODH

5. pyrroline-5-carboxylate reductase (m), EC 1.5.1.2, 1.5.99.8
   1-Pyrroline-5-carboxylate + 2 H+ + NADH → NAD+ + L-Proline  (mitochondrion)
   Genes: (PYCR1) or (PYCR1)

6. Proline dehydrogenase (m), EC 1.5.-.-, 1.5.99.8
   FAD + L-Proline → 1-Pyrroline-5-carboxylate + FADH2 + H+  (mitochondrion)
   Genes: PRODH

7. 5'-methylthioadenosine phosphorylase, EC 2.4.2.28
   5-Methylthioadenosine + Phosphate → 5-Methylthio-5-deoxy-D-ribose 1-phosphate + Adenine  (cytosol)
   Genes: MTAP

8. 5-methylthioribose-1-phosphate isomerase, EC 5.3.1.23
   5-Methylthio-5-deoxy-D-ribose 1-phosphate ⇌ 5-Methylthio-5-deoxy-D-ribulose 1-phosphate  (cytosol)

9. 5-Methylthio-5-deoxy-D-ribulose 1-phosphate dehydratase, EC 4.2.1.109
   5-Methylthio-5-deoxy-D-ribulose 1-phosphate → 2,3-diketo-5-methylthio-1-phosphopentane + H2O  (cytosol)

10. 2,3-diketo-5-methylthio-1-phosphopentane degradation reaction
   2,3-diketo-5-methylthio-1-phosphopentane + H2O + O2 → 2-keto-4-methylthiobutyrate + Formate + 2 H+ + Phosphate  (cytosol)

11. 2-keto-4-methylthiobutyrate transamination
   2-keto-4-methylthiobutyrate + L-Glutamine + H+ → L-Glutamate + L-Methionine  (cytosol)

12. 2-keto-4-methylthiobutyrate transamination, EC 2.6.1.5, 2.6.1.57
   2-keto-4-methylthiobutyrate + L-Glutamate → 2-Oxoglutarate + L-Methionine  (cytosol)

13. Nitric Oxide Synthase (intermediate forming), EC 1.14.13.39
   L-Arginine + H+ + NADPH + O2 → H2O + NADP+ + N-(omega)-Hydroxyarginine  (cytosol)
   Genes: (NOS3) or (NOS2P2) or (NOS1) or (NOS2) or (NOS2) or (NOS2P1)

14. Nitric Oxide Synthase (NO forming), EC 1.14.13.39
   NADPH + 2 N-(omega)-Hydroxyarginine + 2 O2 → 2 L-Citrulline + 2 H2O + H+ + NADP+ + 2 Nitric oxide  (cytosol)
   Genes: (NOS3) or (NOS2P2) or (NOS1) or (NOS2) or (NOS2) or (NOS2P1)

15. L-1-pyrroline-3-hydroxy-5-carboxylate dehydrogenase, EC 1.2.1.88, 1.5.1, 1.5.1.12
   L-1-Pyrroline-3-hydroxy-5-carboxylate + 2 H2O + NAD+ → L-erythro-4-Hydroxyglutamate + H+ + NADH  (mitochondrion)
   Genes: (ALDH4A1) or (ALDH4A1)

16. L-4-hydroxyglutamate semialdehyde dehydrogenase, mitochondrial, EC 1.2.1, 1.2.1.88
   L-4-Hydroxyglutamate semialdehyde + H2O + NAD+ ⇌ L-erythro-4-Hydroxyglutamate + 2 H+ + NADH  (mitochondrion)
   Genes: (ALDH4A1) or (ALDH4A1)

17. L-1-Pyrroline-3-hydroxy-5-carboxylate spontaneous conversion to L-4-Hydroxyglutamate semialdehyde, mitochondrial
   L-1-Pyrroline-3-hydroxy-5-carboxylate + H2O + H+ ⇌ L-4-Hydroxyglutamate semialdehyde  (mitochondrion)

18. proline oxidase (L-proline, NAD), EC 1.5.1.2, 1.5.99.8
   NAD+ + L-Proline → 1-Pyrroline-5-carboxylate + 2 H+ + NADH  (cytosol)
   Genes: PRODH2

19. Proline dehydrogenase, EC 1.5.-.-, 1.5.99.8
   FAD + L-Proline → 1-Pyrroline-5-carboxylate + FADH2 + H+  (cytosol)
   Genes: PRODH2

20. Putrescine:oxygen oxidoreductase (deaminating), EC 1.4.3.10, 1.4.3.22, 1.4.3.6
   H2O + O2 + Putrescine → 4-Aminobutanal + Hydrogen peroxide + Ammonium  (cytosol)
   Genes: (AOC1) or (AOC2) or (AOC3) or (AOC2)

Subsystem: Arginine and Proline Metabolism